One subsystem of Path2Models BMID000000140758, a genome-scale metabolic model of Chlamydia trachomatis (strain D/UW-3/Cx): 1 reaction and 2 genes.
The model assigns no subsystems; reactions are grouped by the KEGG pathway of their KEGG reaction, so a group may be only a fragment of its pathway. Arrows are two-way because the pipeline did not curate directions.

reaction | equation | compartment | EC | gene rule | PMID
(1S,2R)-1-C-(indol-3-yl)glycerol 3-phosphate D-glyceraldehyde-3-phosphate-lyase | indole + D-glyceraldehyde 3-phosphate ⇌ (1S,2R)-1-C-(indol-3-yl)glycerol 3-phosphate(2-) | intracellular | 4.1.2.8, 4.2.1.20 | CT171 or MetaCyc_GJU4_176_MONOMER | -

Genes: CT171, MetaCyc_GJU4_176_MONOMER

Subsystem: Benzoxazinoid biosynthesis